SRR9205668.asm1 (Gibbons-Lab/2021_microbiome_course_data): Amino acid metabolism: Valine, Leucine and Isoleucine biosynthesis
Organism: an organism or community that the file does not name
3 reactions and 2 genes.
The model file names no subsystems; reactions are grouped by the subsystem or pathway that their identifiers have in BiGG, VMH, KEGG or MetaCyc, so a group may be only a fragment of its pathway.

- 2-(alpha-Hydroxyethyl)thiamine diphosphate + Pyruvate → (S)-2-Acetolactate + Thiamine diphosphate in the cytosol. Acetolactate synthase (step 2), encoded by k141_26_33.
- (S)-2-Aceto-2-hydroxybutanoate → (R)-3-Hydroxy-3-methyl-2-oxopentanoate in the cytosol. Ketol-acid reductoisomerase, encoded by k141_26_35.
- (R)-3-Hydroxy-3-methyl-2-oxopentanoate + H+ + NADPH → (R)-2,3-Dihydroxy-3-methylpentanoate + NADP+ in the cytosol. Ketol-acid reductoisomerase, (R)-2,3-Dihydroxy-3-methylpentanoate forming, encoded by k141_26_35.